bin_007 (David-Lee86/min-com-choc): D-glucarate degradation II
Organism: an organism or community that the file does not name
3 reactions and 4 genes.

1. D-Glucarate hydro-lyase
   D-glucarate -> 5-dehydro-4-deoxy-D-glucarate + H2O  (cytosol)
   Genes: (bin_007_contig4_49295_49660_-) or (bin_007_contig4_48709_49224_-)

2. 5-Dehydro-4-deoxy-D-glucarate hydro-lyase (decarboxylating)
   H+ + 5-dehydro-4-deoxy-D-glucarate -> CO2 + H2O + 2,5-dioxopentanoate  (cytosol)

3. 2,5-dioxopentanoate:NADP+ 5-oxidoreductase
   2,5-dioxopentanoate + H2O + NADP+ -> 2-oxoglutarate + NADPH + 2 H+  (cytosol)
   Genes: (bin_007_contig28_306346_306507_+) or (bin_007_contig28_306559_307341_+)